Biosynthesis of secondary metabolites - Myroides albus (part 1 of 2)
KEGG pathway mals01110
Organism: Myroides albus (Prokaryotes > Bacteria > Bacteroidota > Myroides)
Projected from a reference pathway through KEGG orthologs, so not all of it need apply to this organism.
Class: Pathway map

## Histidine biosynthesis, PRPP => histidine (module M00026, complete in this genome)
(1) 5-Phospho-alpha-D-ribose 1-diphosphate <=> 1-(5-Phospho-D-ribosyl)-ATP. 1-(5-Phospho-D-ribosyl)-ATP + Diphosphate <=> ATP + 5-Phospho-alpha-D-ribose 1-diphosphate (R01071, EC 2.4.2.17). Catalysed by ATP phosphoribosyltransferase: hisG (NWE55_12555).
(2) 1-(5-Phospho-D-ribosyl)-ATP <=> Phosphoribosyl-AMP. 1-(5-Phospho-D-ribosyl)-ATP + H2O <=> Phosphoribosyl-AMP + Diphosphate (R04035, EC 3.6.1.31). Catalysed by phosphoribosyl-AMP cyclohydrolase / phosphoribosyl-ATP pyrophosphohydrolase: hisIE (NWE55_12590).
(3) Phosphoribosyl-AMP <=> 5-(5-Phospho-D-ribosylaminoformimino)-1-(5-phosphoribosyl)-imidazole-4-carboxamide. Phosphoribosyl-AMP + H2O <=> 5-(5-Phospho-D-ribosylaminoformimino)-1-(5-phosphoribosyl)-imidazole-4-carboxamide (R04037, EC 3.5.4.19). Catalysed by phosphoribosyl-AMP cyclohydrolase / phosphoribosyl-ATP pyrophosphohydrolase: hisIE.
(4) 5-(5-Phospho-D-ribosylaminoformimino)-1-(5-phosphoribosyl)-imidazole-4-carboxamide <=> N-(5'-Phospho-D-1'-ribulosylformimino)-5-amino-1-(5''-phospho-D-ribosyl)-4-imidazolecarboxamide (R04640, EC 5.3.1.16). Catalysed by phosphoribosylformimino-5-aminoimidazole carboxamide ribotide isomerase: hisA (NWE55_12580).
(5) N-(5'-Phospho-D-1'-ribulosylformimino)-5-amino-1-(5''-phospho-D-ribosyl)-4-imidazolecarboxamide <=> D-erythro-1-(Imidazol-4-yl)glycerol 3-phosphate. N-(5'-Phospho-D-1'-ribulosylformimino)-5-amino-1-(5''-phospho-D-ribosyl)-4-imidazolecarboxamide + L-Glutamine <=> D-erythro-1-(Imidazol-4-yl)glycerol 3-phosphate + 1-(5'-Phosphoribosyl)-5-amino-4-imidazolecarboxamide + L-Glutamate (R04558, EC 4.3.2.10). Catalysed by imidazole glycerol-phosphate synthase subunit HisF: hisF (NWE55_12585); imidazole glycerol-phosphate synthase subunit HisH: hisH (NWE55_12575).
(6) D-erythro-1-(Imidazol-4-yl)glycerol 3-phosphate <=> 3-(Imidazol-4-yl)-2-oxopropyl phosphate. D-erythro-1-(Imidazol-4-yl)glycerol 3-phosphate <=> 3-(Imidazol-4-yl)-2-oxopropyl phosphate + H2O (R03457, EC 4.2.1.19). Catalysed by imidazoleglycerol-phosphate dehydratase / histidinol-phosphatase: hisB (NWE55_12570).
(7) 3-(Imidazol-4-yl)-2-oxopropyl phosphate <=> L-Histidinol phosphate. L-Histidinol phosphate + 2-Oxoglutarate <=> 3-(Imidazol-4-yl)-2-oxopropyl phosphate + L-Glutamate (R03243, EC 2.6.1.9). Catalysed by histidinol-phosphate aminotransferase: hisC (NWE55_12565).
(8) L-Histidinol phosphate <=> L-Histidinol. L-Histidinol phosphate + H2O <=> L-Histidinol + Orthophosphate (R03013, EC 3.1.3.15). Catalysed by imidazoleglycerol-phosphate dehydratase / histidinol-phosphatase: hisB.
(9) L-Histidinol <=> L-Histidinal. L-Histidinol + NAD+ <=> L-Histidinal + NADH + H+ (R03012, EC 1.1.1.23). Catalysed by histidinol dehydrogenase: hisD (NWE55_12560).
(10) L-Histidinal <=> L-Histidine. L-Histidinal + H2O + NAD+ <=> L-Histidine + NADH + H+ (R01163, EC 1.1.1.23). Catalysed by histidinol dehydrogenase: hisD.

## Heme biosynthesis, plants and bacteria, glutamate => heme (module M00121, complete in this genome)
(1) L-Glutamate <=> L-Glutamyl-tRNA(Glu). tRNA(Glu) + L-Glutamate + ATP <=> L-Glutamyl-tRNA(Glu) + Diphosphate + AMP (R05578, EC 6.1.1.17). Catalysed by glutamyl-tRNA synthetase: gltX (NWE55_07315).
(2) L-Glutamyl-tRNA(Glu) <=> (S)-4-Amino-5-oxopentanoate. L-Glutamyl-tRNA(Glu) + NADPH + H+ <=> (S)-4-Amino-5-oxopentanoate + tRNA(Glu) + NADP+ (R04109, EC 1.2.1.70). Catalysed by glutamyl-tRNA reductase: hemA (NWE55_08285).
(3) (S)-4-Amino-5-oxopentanoate <=> 5-Aminolevulinate. 5-Aminolevulinate <=> (S)-4-Amino-5-oxopentanoate (R02272, EC 5.4.3.8). Catalysed by glutamate-1-semialdehyde 2,1-aminomutase: hemL (NWE55_05400).
(4) 5-Aminolevulinate <=> Porphobilinogen. 2 5-Aminolevulinate <=> Porphobilinogen + 2 H2O (R00036, EC 4.2.1.24). Catalysed by porphobilinogen synthase: hemB (NWE55_08315).
(5) Porphobilinogen <=> Hydroxymethylbilane. 4 Porphobilinogen + H2O <=> Hydroxymethylbilane + 4 Ammonia (R00084, EC 2.5.1.61). Catalysed by hydroxymethylbilane synthase: hemC (NWE55_08290).
(6) Hydroxymethylbilane <=> Uroporphyrinogen III. Hydroxymethylbilane <=> Uroporphyrinogen III + H2O (R03165, EC 4.2.1.75). Catalysed by uroporphyrinogen-III synthase: NWE55_05860, NWE55_08295.
(7) Uroporphyrinogen III <=> Coproporphyrinogen III. Uroporphyrinogen III <=> Coproporphyrinogen III + 4 CO2 (R03197, EC 4.1.1.37). Catalysed by uroporphyrinogen decarboxylase: hemE (NWE55_08300).
(8) Coproporphyrinogen III <=> Protoporphyrinogen IX. Coproporphyrinogen III + Oxygen <=> Protoporphyrinogen IX + 2 CO2 + 2 H2O (R03220, EC 1.3.3.3). Catalysed by coproporphyrinogen III oxidase: hemF (NWE55_08310). Alternatively: Coproporphyrinogen III + 2 S-Adenosyl-L-methionine <=> Protoporphyrinogen IX + 2 CO2 + 2 L-Methionine + 2 5'-Deoxyadenosine (R06895, EC 1.3.98.3). Catalysed by oxygen-independent coproporphyrinogen III oxidase: hemN (NWE55_15365).
(9) Protoporphyrinogen IX => Protoporphyrin. Protoporphyrinogen IX + 3 Acceptor <=> Protoporphyrin + 3 Reduced acceptor (R12605, EC 1.3.99.-). Catalysed by protoporphyrinogen IX oxidase: NWE55_08270.
(10) Protoporphyrin <=> Heme. Protoporphyrin + Fe2+ <=> Heme + 2 H+ (R00310, EC 4.98.1.1). Catalysed by protoporphyrin/coproporphyrin ferrochelatase: hemH (NWE55_08275).

## Tryptophan biosynthesis, chorismate => tryptophan (module M00023, complete in this genome)
(1) Chorismate <=> Anthranilate. Chorismate + Ammonia <=> Anthranilate + Pyruvate + H2O (R00985, EC 4.1.3.27). Catalysed by anthranilate synthase component I: NWE55_06480; anthranilate synthase component II: NWE55_01190, NWE55_06485. Alternatively: Chorismate + L-Glutamine <=> Anthranilate + Pyruvate + L-Glutamate (R00986, EC 4.1.3.27). Catalysed by anthranilate synthase component I: NWE55_06480; anthranilate synthase component II: NWE55_01190, NWE55_06485.
(2) Anthranilate <=> N-(5-Phospho-D-ribosyl)anthranilate. N-(5-Phospho-D-ribosyl)anthranilate + Diphosphate <=> Anthranilate + 5-Phospho-alpha-D-ribose 1-diphosphate (R01073, EC 2.4.2.18). Catalysed by anthranilate phosphoribosyltransferase: trpD (NWE55_06490).
(3) N-(5-Phospho-D-ribosyl)anthranilate <=> 1-(2-Carboxyphenylamino)-1-deoxy-D-ribulose 5-phosphate (R03509, EC 5.3.1.24). Catalysed by phosphoribosylanthranilate isomerase: NWE55_06500.
(4) 1-(2-Carboxyphenylamino)-1-deoxy-D-ribulose 5-phosphate <=> Indoleglycerol phosphate. 1-(2-Carboxyphenylamino)-1-deoxy-D-ribulose 5-phosphate <=> Indoleglycerol phosphate + CO2 + H2O (R03508, EC 4.1.1.48). Catalysed by indole-3-glycerol phosphate synthase: trpC (NWE55_06495).
(5) Indoleglycerol phosphate <=> L-Tryptophan. L-Serine + Indoleglycerol phosphate <=> L-Tryptophan + D-Glyceraldehyde 3-phosphate + H2O (R02722, EC 4.2.1.20). Catalysed by tryptophan synthase alpha chain: trpA (NWE55_06510); tryptophan synthase beta chain: trpB (NWE55_02945), trpB (NWE55_06505).

## Threonine biosynthesis, aspartate => homoserine => threonine (module M00018, complete in this genome)
(1) L-Aspartate <=> 4-Phospho-L-aspartate. ATP + L-Aspartate <=> ADP + 4-Phospho-L-aspartate (R00480, EC 2.7.2.4). Catalysed by aspartate kinase: NWE55_06565, NWE55_10680; bifunctional aspartokinase / homoserine dehydrogenase 1: thrA (NWE55_06005), thrA (NWE55_14175).
(2) 4-Phospho-L-aspartate <=> L-Aspartate 4-semialdehyde. L-Aspartate 4-semialdehyde + Orthophosphate + NADP+ <=> 4-Phospho-L-aspartate + NADPH + H+ (R02291, EC 1.2.1.11). Catalysed by aspartate-semialdehyde dehydrogenase: NWE55_06230.
(3) L-Aspartate 4-semialdehyde <=> L-Homoserine. L-Homoserine + NAD+ <=> L-Aspartate 4-semialdehyde + NADH + H+ (R01773, EC 1.1.1.3). Catalysed by bifunctional aspartokinase / homoserine dehydrogenase 1: thrA. Alternatively: L-Homoserine + NADP+ <=> L-Aspartate 4-semialdehyde + NADPH + H+ (R01775, EC 1.1.1.3). Catalysed by bifunctional aspartokinase / homoserine dehydrogenase 1: thrA.
(4) L-Homoserine <=> O-Phospho-L-homoserine. ATP + L-Homoserine <=> ADP + O-Phospho-L-homoserine (R01771, EC 2.7.1.39). Catalysed by homoserine kinase: NWE55_14180.
(5) O-Phospho-L-homoserine <=> L-Threonine. O-Phospho-L-homoserine + H2O <=> L-Threonine + Orthophosphate (R01466, EC 4.2.3.1). Catalysed by threonine synthase: thrC (NWE55_14185).

## Leucine biosynthesis, 2-oxoisovalerate => 2-oxoisocaproate (module M00432, complete in this genome)
(1) 3-Methyl-2-oxobutanoic acid + Acetyl-CoA <=> alpha-Isopropylmalate. alpha-Isopropylmalate + CoA <=> Acetyl-CoA + 3-Methyl-2-oxobutanoic acid + H2O (R01213, EC 2.3.3.13). Catalysed by 2-isopropylmalate synthase: NWE55_11690.
(2) alpha-Isopropylmalate <=> (2R,3S)-3-Isopropylmalate. alpha-Isopropylmalate <=> 2-Isopropylmaleate + H2O (R03968, EC 4.2.1.33). Catalysed by 3-isopropylmalate/(R)-2-methylmalate dehydratase large subunit: leuC (NWE55_11685); 3-isopropylmalate/(R)-2-methylmalate dehydratase small subunit: leuD (NWE55_11680). Then: (2R,3S)-3-Isopropylmalate <=> 2-Isopropylmaleate + H2O (R04001, EC 4.2.1.33). Catalysed by 3-isopropylmalate/(R)-2-methylmalate dehydratase large subunit: leuC; 3-isopropylmalate/(R)-2-methylmalate dehydratase small subunit: leuD.
(3) (2R,3S)-3-Isopropylmalate => 4-Methyl-2-oxopentanoate. (2R,3S)-3-Isopropylmalate + NAD+ <=> (2S)-2-Isopropyl-3-oxosuccinate + NADH + H+ (R04426, EC 1.1.1.85). Catalysed by 3-isopropylmalate dehydrogenase: leuB (NWE55_11675). Then: 4-Methyl-2-oxopentanoate + CO2 <=> (2S)-2-Isopropyl-3-oxosuccinate (R01652). Non-enzymatic.

## dTDP-L-Rha biosynthesis, Glc-1P => dTDP-L-Rha (module M00793, complete in this genome)
(1) D-Glucose 1-phosphate <=> dTDP-glucose. dTTP + D-Glucose 1-phosphate <=> Diphosphate + dTDP-glucose (R02328, EC 2.7.7.24). Catalysed by glucose-1-phosphate thymidylyltransferase: NWE55_07705, rfbA (NWE55_13200).
(2) dTDP-glucose <=> dTDP-4-oxo-6-deoxy-D-glucose. dTDP-glucose <=> dTDP-4-oxo-6-deoxy-D-glucose + H2O (R06513, EC 4.2.1.46). Catalysed by dTDP-glucose 4,6-dehydratase: NWE55_07135, rfbB (NWE55_13195).
(3) dTDP-4-oxo-6-deoxy-D-glucose <=> dTDP-4-dehydro-beta-L-rhamnose (R06514, EC 5.1.3.13). Catalysed by dTDP-4-dehydrorhamnose 3,5-epimerase: rfbC (NWE55_07165).
(4) dTDP-4-dehydro-beta-L-rhamnose <=> dTDP-L-rhamnose. dTDP-L-rhamnose + NADP+ <=> dTDP-4-dehydro-beta-L-rhamnose + NADPH + H+ (R02777, EC 1.1.1.133). Catalysed by dTDP-4-dehydrorhamnose reductase: rfbD (NWE55_07160).

## C10-C20 isoprenoid biosynthesis, bacteria (module M00364, complete in this genome)
(1) Dimethylallyl diphosphate + Isopentenyl diphosphate <=> Geranyl diphosphate. Dimethylallyl diphosphate + Isopentenyl diphosphate <=> Diphosphate + Geranyl diphosphate (R01658, EC 2.5.1.1). Catalysed by geranylgeranyl diphosphate synthase, type II: NWE55_09420.
(2) Geranyl diphosphate + Isopentenyl diphosphate <=> trans,trans-Farnesyl diphosphate. Geranyl diphosphate + Isopentenyl diphosphate <=> Diphosphate + trans,trans-Farnesyl diphosphate (R02003, EC 2.5.1.10). Catalysed by geranylgeranyl diphosphate synthase, type II: NWE55_09420.
(3) trans,trans-Farnesyl diphosphate + Isopentenyl diphosphate <=> Geranylgeranyl diphosphate. trans,trans-Farnesyl diphosphate + Isopentenyl diphosphate <=> Diphosphate + Geranylgeranyl diphosphate (R02061, EC 2.5.1.29). Catalysed by geranylgeranyl diphosphate synthase, type II: NWE55_09420.

## Cysteine biosynthesis, serine => cysteine (module M00021, complete in this genome)
(1) L-Serine <=> O-Acetyl-L-serine. L-Serine + Acetyl-CoA <=> O-Acetyl-L-serine + CoA (R00586, EC 2.3.1.30). Catalysed by serine O-acetyltransferase: NWE55_01245.
(2) O-Acetyl-L-serine + Hydrogen sulfide <=> L-Cysteine. O-Acetyl-L-serine + Hydrogen sulfide <=> L-Cysteine + Acetate (R00897, EC 2.5.1.47). Catalysed by cysteine synthase: cysK (NWE55_01250).

## Riboflavin biosynthesis, plants and bacteria, GTP => riboflavin/FMN/FAD (module M00125, partly present)
(1) GTP <=> 2,5-Diamino-6-(5-phospho-D-ribosylamino)pyrimidin-4(3H)-one. GTP + 4 H2O <=> Formate + 2,5-Diamino-6-(5-phospho-D-ribosylamino)pyrimidin-4(3H)-one + 2 Orthophosphate (R00425, EC 3.5.4.25). Catalysed by 3,4-dihydroxy 2-butanone 4-phosphate synthase / GTP cyclohydrolase II: ribB (NWE55_12785).
(2) 2,5-Diamino-6-(5-phospho-D-ribosylamino)pyrimidin-4(3H)-one <=> 5-Amino-6-(5'-phosphoribosylamino)uracil. 2,5-Diamino-6-(5-phospho-D-ribosylamino)pyrimidin-4(3H)-one + H2O <=> 5-Amino-6-(5'-phosphoribosylamino)uracil + Ammonia (R03459, EC 3.5.4.26). Catalysed by diaminohydroxyphosphoribosylaminopyrimidine deaminase / 5-amino-6-(5-phosphoribosylamino)uracil reductase: ribD (NWE55_12970).
(3) 5-Amino-6-(5'-phosphoribosylamino)uracil <=> 5-Amino-6-(5'-phospho-D-ribitylamino)uracil. 5-Amino-6-(5'-phospho-D-ribitylamino)uracil + NADP+ <=> 5-Amino-6-(5'-phosphoribosylamino)uracil + NADPH + H+ (R03458, EC 1.1.1.193). Catalysed by diaminohydroxyphosphoribosylaminopyrimidine deaminase / 5-amino-6-(5-phosphoribosylamino)uracil reductase: ribD.
(4) 5-Amino-6-(5'-phospho-D-ribitylamino)uracil <=> 5-Amino-6-(1-D-ribitylamino)uracil. Reaction R07280. No gene is listed for this step.
(5) New starting compound: D-Ribulose 5-phosphate <=> L-3,4-Dihydroxybutan-2-one 4-phosphate. D-Ribulose 5-phosphate <=> L-3,4-Dihydroxybutan-2-one 4-phosphate + Formate (R07281, EC 4.1.99.12). Catalysed by 3,4-dihydroxy 2-butanone 4-phosphate synthase: ribB (NWE55_15815); 3,4-dihydroxy 2-butanone 4-phosphate synthase / GTP cyclohydrolase II: ribB.
(6) 5-Amino-6-(1-D-ribitylamino)uracil + L-3,4-Dihydroxybutan-2-one 4-phosphate <=> 6,7-Dimethyl-8-(D-ribityl)lumazine. 5-Amino-6-(1-D-ribitylamino)uracil + L-3,4-Dihydroxybutan-2-one 4-phosphate <=> 6,7-Dimethyl-8-(D-ribityl)lumazine + 2 H2O + Orthophosphate (R04457, EC 2.5.1.78). Catalysed by 6,7-dimethyl-8-ribityllumazine synthase: ribH (NWE55_03985).
(7) 6,7-Dimethyl-8-(D-ribityl)lumazine <=> Riboflavin. 2 6,7-Dimethyl-8-(D-ribityl)lumazine <=> Riboflavin + 5-Amino-6-(1-D-ribitylamino)uracil (R00066, EC 2.5.1.9). Catalysed by riboflavin synthase: NWE55_06360.
(8) Riboflavin <=> FMN. ATP + Riboflavin <=> ADP + FMN (R00549, EC 2.7.1.26). Catalysed by riboflavin kinase / FMN adenylyltransferase: NWE55_06305.
(9) FMN <=> FAD. ATP + FMN <=> Diphosphate + FAD (R00161, EC 2.7.7.2). Catalysed by riboflavin kinase / FMN adenylyltransferase: NWE55_06305.

## Menaquinone biosynthesis, chorismate (+ polyprenyl-PP) => menaquinol (module M00116, partly present)
(1) Chorismate <=> Isochorismate (R01717, EC 5.4.4.2). Catalysed by isochorismate synthase: NWE55_15950.
(2) Isochorismate <=> 2-Succinyl-5-enolpyruvyl-6-hydroxy-3-cyclohexene-1-carboxylate. Isochorismate + 2-Oxoglutarate <=> 2-Succinyl-5-enolpyruvyl-6-hydroxy-3-cyclohexene-1-carboxylate + CO2 (R08165, EC 2.2.1.9). Catalysed by 2-succinyl-5-enolpyruvyl-6-hydroxy-3-cyclohexene-1-carboxylate synthase: menD (NWE55_13825).
(3) 2-Succinyl-5-enolpyruvyl-6-hydroxy-3-cyclohexene-1-carboxylate <=> (1R,6R)-6-Hydroxy-2-succinylcyclohexa-2,4-diene-1-carboxylate. Reaction R08166. No gene is listed for this step.
(4) (1R,6R)-6-Hydroxy-2-succinylcyclohexa-2,4-diene-1-carboxylate <=> 2-Succinylbenzoate. 2-Succinylbenzoate + H2O <=> (1R,6R)-6-Hydroxy-2-succinylcyclohexa-2,4-diene-1-carboxylate (R04031, EC 4.2.1.113). Catalysed by o-succinylbenzoate synthase: NWE55_15610.
(5) 2-Succinylbenzoate <=> 2-Succinylbenzoyl-CoA. ATP + 2-Succinylbenzoate + CoA <=> AMP + Diphosphate + 2-Succinylbenzoyl-CoA (R04030, EC 6.2.1.26). Catalysed by o-succinylbenzoate---CoA ligase: NWE55_02915.
(6) 2-Succinylbenzoyl-CoA <=> 1,4-Dihydroxy-2-naphthoyl-CoA. 2-Succinylbenzoyl-CoA <=> 1,4-Dihydroxy-2-naphthoyl-CoA + H2O (R07263, EC 4.1.3.36). Catalysed by naphthoate synthase: NWE55_15630.
(7) 1,4-Dihydroxy-2-naphthoyl-CoA <=> 1,4-Dihydroxy-2-naphthoate. 1,4-Dihydroxy-2-naphthoyl-CoA + H2O <=> 1,4-Dihydroxy-2-naphthoate + CoA (R07262, EC 3.1.2.28). Catalysed by 1,4-dihydroxy-2-naphthoyl-CoA hydrolase: NWE55_15955.
(8) 1,4-Dihydroxy-2-naphthoate + all-trans-Polyprenyl diphosphate <=> Demethylmenaquinol. all-trans-Polyprenyl diphosphate + 1,4-Dihydroxy-2-naphthoate <=> Demethylmenaquinol + Diphosphate + CO2 (R10757, EC 2.5.1.74). Catalysed by 1,4-dihydroxy-2-naphthoate polyprenyltransferase: menA (NWE55_15620).
(9) Demethylmenaquinol <=> Menaquinol. Demethylmenaquinol + S-Adenosyl-L-methionine <=> Menaquinol + S-Adenosyl-L-homocysteine (R09736, EC 2.1.1.163). Catalysed by demethylmenaquinone methyltransferase / 2-methoxy-6-polyprenyl-1,4-benzoquinol methylase: ubiE (NWE55_10160).

## Lysine biosynthesis, DAP aminotransferase pathway, aspartate => lysine (module M00527, partly present)
(1) L-Aspartate <=> 4-Phospho-L-aspartate. Reaction R00480 (NWE55_06565, NWE55_10680, thrA), as in step 1 of module M00018.
(2) 4-Phospho-L-aspartate <=> L-Aspartate 4-semialdehyde. Reaction R02291 (NWE55_06230), as in step 2 of module M00018.
(3) L-Aspartate 4-semialdehyde <=> (2S,4S)-4-Hydroxy-2,3,4,5-tetrahydrodipicolinate. L-Aspartate 4-semialdehyde + Pyruvate <=> (2S,4S)-4-Hydroxy-2,3,4,5-tetrahydrodipicolinate + H2O (R10147, EC 4.3.3.7). Catalysed by 4-hydroxy-tetrahydrodipicolinate synthase: dapA (NWE55_03610).
(4) (2S,4S)-4-Hydroxy-2,3,4,5-tetrahydrodipicolinate <=> 2,3,4,5-Tetrahydrodipicolinate. 2,3,4,5-Tetrahydrodipicolinate + NAD+ + H2O <=> (2S,4S)-4-Hydroxy-2,3,4,5-tetrahydrodipicolinate + NADH + H+ (R04198, EC 1.17.1.8). Catalysed by 4-hydroxy-tetrahydrodipicolinate reductase: dapB (NWE55_10955). Alternatively: 2,3,4,5-Tetrahydrodipicolinate + NADP+ + H2O <=> (2S,4S)-4-Hydroxy-2,3,4,5-tetrahydrodipicolinate + NADPH + H+ (R04199, EC 1.17.1.8). Catalysed by 4-hydroxy-tetrahydrodipicolinate reductase: dapB.
(5) 2,3,4,5-Tetrahydrodipicolinate <=> LL-2,6-Diaminoheptanedioate. Reaction R07613. No gene is listed for this step.
(6) LL-2,6-Diaminoheptanedioate <=> meso-2,6-Diaminoheptanedioate (R02735, EC 5.1.1.7). Catalysed by diaminopimelate epimerase: dapF (NWE55_12370).
(7) meso-2,6-Diaminoheptanedioate <=> L-Lysine. meso-2,6-Diaminoheptanedioate <=> L-Lysine + CO2 (R00451, EC 4.1.1.20). Catalysed by diaminopimelate decarboxylase: lysA (NWE55_10685).

## Shikimate pathway, phosphoenolpyruvate + erythrose-4P => chorismate (module M00022, partly present)
(1) Phosphoenolpyruvate + D-Erythrose 4-phosphate <=> 2-Dehydro-3-deoxy-D-arabino-heptonate 7-phosphate. Reaction R01826. No gene is listed for this step.
(2) 2-Dehydro-3-deoxy-D-arabino-heptonate 7-phosphate <=> 3-Dehydroquinate. 2-Dehydro-3-deoxy-D-arabino-heptonate 7-phosphate <=> 3-Dehydroquinate + Orthophosphate (R03083, EC 4.2.3.4). Catalysed by 3-dehydroquinate synthase: aroB (NWE55_15415).
(3) 3-Dehydroquinate <=> 3-Dehydroshikimate. 3-Dehydroquinate <=> 3-Dehydroshikimate + H2O (R03084, EC 4.2.1.10). Catalysed by 3-dehydroquinate dehydratase II: aroQ (NWE55_11310).
(4) 3-Dehydroshikimate <=> Shikimate. Reaction R02413. No gene is listed for this step.
(5) Shikimate <=> Shikimate 3-phosphate. ATP + Shikimate <=> ADP + Shikimate 3-phosphate (R02412, EC 2.7.1.71). Catalysed by shikimate kinase: NWE55_03210.
(6) Shikimate 3-phosphate <=> 5-O-(1-Carboxyvinyl)-3-phosphoshikimate. Phosphoenolpyruvate + Shikimate 3-phosphate <=> Orthophosphate + 5-O-(1-Carboxyvinyl)-3-phosphoshikimate (R03460, EC 2.5.1.19). Catalysed by 3-phosphoshikimate 1-carboxyvinyltransferase: NWE55_10330.
(7) 5-O-(1-Carboxyvinyl)-3-phosphoshikimate <=> Chorismate. 5-O-(1-Carboxyvinyl)-3-phosphoshikimate <=> Chorismate + Orthophosphate (R01714, EC 4.2.3.5). Catalysed by chorismate synthase: aroC (NWE55_00420).

## Glyoxylate cycle (module M00012, partly present)
(1) Acetyl-CoA + Oxaloacetate <=> Citrate. Citrate + CoA <=> Acetyl-CoA + H2O + Oxaloacetate (R00351, EC 2.3.3.1). Catalysed by citrate synthase: NWE55_04645.
(2) Citrate <=> cis-Aconitate. Citrate <=> cis-Aconitate + H2O (R01325, EC 4.2.1.3). Catalysed by aconitate hydratase 2 / 2-methylisocitrate dehydratase: NWE55_12180; aconitate hydratase A / 2-methylisocitrate dehydratase: acnA (NWE55_06215), NWE55_12190.
(3) cis-Aconitate <=> Isocitrate. Isocitrate <=> cis-Aconitate + H2O (R01900, EC 4.2.1.3). Catalysed by aconitate hydratase 2 / 2-methylisocitrate dehydratase: NWE55_12180; aconitate hydratase A / 2-methylisocitrate dehydratase: acnA, NWE55_12190.
(4) Isocitrate <=> Glyoxylate. Reaction R00479. No gene is listed for this step.
(5) Acetyl-CoA + Glyoxylate => (S)-Malate. Reaction R00472 or R00473 then R10612. No gene is listed for this step.
(6) (S)-Malate <=> Oxaloacetate. (S)-Malate + NAD+ <=> Oxaloacetate + NADH + H+ (R00342, EC 1.1.1.37). Catalysed by malate dehydrogenase: mdh (NWE55_15045).

## Pantothenate biosynthesis, valine/L-aspartate => pantothenate (module M00119, partly present)
(1) L-Valine <=> 3-Methyl-2-oxobutanoic acid. L-Valine + 2-Oxoglutarate <=> 3-Methyl-2-oxobutanoic acid + L-Glutamate (R01214, EC 2.6.1.42). Catalysed by branched-chain amino acid aminotransferase: NWE55_01360, NWE55_11260.
(2) 3-Methyl-2-oxobutanoic acid <=> 2-Dehydropantoate. 5,10-Methylenetetrahydrofolate + 3-Methyl-2-oxobutanoic acid + H2O <=> Tetrahydrofolate + 2-Dehydropantoate (R01226, EC 2.1.2.11). Catalysed by 3-methyl-2-oxobutanoate hydroxymethyltransferase: panB (NWE55_02585).
(3) 2-Dehydropantoate <=> (R)-Pantoate. Reaction R02472. No gene is listed for this step.
(4) New starting compound: L-Aspartate <=> beta-Alanine. L-Aspartate <=> beta-Alanine + CO2 (R00489, EC 4.1.1.11). Catalysed by aspartate 1-decarboxylase: NWE55_06790.
(5) (R)-Pantoate + beta-Alanine <=> Pantothenate. ATP + (R)-Pantoate + beta-Alanine <=> AMP + Diphosphate + Pantothenate (R02473, EC 6.3.2.1). Catalysed by pantoate--beta-alanine ligase: panC (NWE55_06785).

## C5 isoprenoid biosynthesis, mevalonate pathway (module M00095, partly present)
(1) Acetyl-CoA <=> Acetoacetyl-CoA. 2 Acetyl-CoA <=> CoA + Acetoacetyl-CoA (R00238, EC 2.3.1.16, 2.3.1.9). Catalysed by acetyl-CoA C-acetyltransferase: NWE55_03025; acetyl-CoA acyltransferase: NWE55_15590.
(2) Acetoacetyl-CoA + Acetyl-CoA <=> (S)-3-Hydroxy-3-methylglutaryl-CoA. Reaction R01978. No gene is listed for this step.
(3) (S)-3-Hydroxy-3-methylglutaryl-CoA <=> (R)-Mevalonate. Reaction R02082. No gene is listed for this step.
(4) (R)-Mevalonate <=> (R)-5-Phosphomevalonate. ATP + (R)-Mevalonate <=> ADP + (R)-5-Phosphomevalonate (R02245, EC 2.7.1.36). Catalysed by mevalonate kinase: NWE55_09125.
(5) (R)-5-Phosphomevalonate <=> (R)-5-Diphosphomevalonate. Reaction R03245. No gene is listed for this step.
(6) (R)-5-Diphosphomevalonate <=> Isopentenyl diphosphate. ATP + (R)-5-Diphosphomevalonate <=> ADP + Orthophosphate + Isopentenyl diphosphate + CO2 (R01121, EC 4.1.1.33). Catalysed by diphosphomevalonate decarboxylase: NWE55_09100.
(7) Isopentenyl diphosphate <=> Dimethylallyl diphosphate (R01123, EC 5.3.3.2). Catalysed by isopentenyl-diphosphate Delta-isomerase: idi (NWE55_03510).

## Ornithine-ammonia cycle (module M00978, partly present)
(1) Ammonia <=> L-Glutamine. ATP + L-Glutamate + Ammonia <=> ADP + Orthophosphate + L-Glutamine (R00253, EC 6.3.1.2). Catalysed by glutamine synthetase: NWE55_15450.
(2) L-Glutamine <=> Carbamoyl phosphate. 2 ATP + L-Glutamine + HCO3- + H2O <=> 2 ADP + Orthophosphate + L-Glutamate + Carbamoyl phosphate (R00575, EC 6.3.5.5). Catalysed by carbamoyl-phosphate synthase large subunit: carB (NWE55_11655); carbamoyl-phosphate synthase small subunit: carA (NWE55_04655).
(3) Carbamoyl phosphate <=> L-Citrulline. Reaction R01398. No gene is listed for this step.
(4) L-Citrulline <=> N-(L-Arginino)succinate. ATP + L-Citrulline + L-Aspartate <=> AMP + Diphosphate + N-(L-Arginino)succinate (R01954, EC 6.3.4.5). Catalysed by argininosuccinate synthase: argG (NWE55_07575).
(5) N-(L-Arginino)succinate <=> L-Arginine. N-(L-Arginino)succinate <=> Fumarate + L-Arginine (R01086, EC 4.3.2.1). Catalysed by argininosuccinate lyase: argH (NWE55_07605).
(6) L-Arginine <=> CO2 + Ammonia. Reaction R13308. No gene is listed for this step.

## Phenylalanine biosynthesis, chorismate => phenylpyruvate => phenylalanine (module M00024, partly present)
(1) Chorismate <=> Prephenate (R01715, EC 5.4.99.5). Catalysed by chorismate mutase: NWE55_10275.
(2) Prephenate <=> Phenylpyruvate. Prephenate <=> Phenylpyruvate + H2O + CO2 (R01373, EC 4.2.1.51). Catalysed by prephenate dehydratase: NWE55_13840.
(3) Phenylpyruvate <=> L-Phenylalanine. L-Phenylalanine + 2-Oxoglutarate <=> Phenylpyruvate + L-Glutamate (R00694, EC 2.6.1.1, 2.6.1.9). Catalysed by aspartate aminotransferase: NWE55_01480, NWE55_09200; histidinol-phosphate aminotransferase: hisC.

## Further reactions
  3-Oxo-OPC8-CoA <=> OPC6-CoA. OPC6-CoA + Acetyl-CoA <=> CoA + 3-Oxo-OPC8-CoA (R07891, EC 2.3.1.16). Catalysed by acetyl-CoA acyltransferase: NWE55_15590.
  3-Oxo-OPC6-CoA <=> OPC4-CoA. OPC4-CoA + Acetyl-CoA <=> CoA + 3-Oxo-OPC6-CoA (R07895, EC 2.3.1.16). Catalysed by acetyl-CoA acyltransferase: NWE55_15590.
  3-Oxo-OPC4-CoA <=> (+)-7-Isojasmonic acid CoA. (+)-7-Isojasmonic acid CoA + Acetyl-CoA <=> CoA + 3-Oxo-OPC4-CoA (R07899, EC 2.3.1.16). Catalysed by acetyl-CoA acyltransferase: NWE55_15590.
  (S)-3-Hydroxy-3-methylglutaryl-CoA <=> (R)-Mevalonate. (R)-Mevalonate + CoA + 2 NAD+ <=> (S)-3-Hydroxy-3-methylglutaryl-CoA + 2 NADH + 2 H+ (R02081, EC 1.1.1.88). Catalysed by hydroxymethylglutaryl-CoA reductase: NWE55_09055.
  (S)-3-Methyl-2-oxopentanoic acid <=> L-Isoleucine. L-Isoleucine + 2-Oxoglutarate <=> (S)-3-Methyl-2-oxopentanoic acid + L-Glutamate (R02199, EC 2.6.1.42). Catalysed by branched-chain amino acid aminotransferase: NWE55_01360, NWE55_11260.
  Hydrogen peroxide <=> Oxygen. 2 Hydrogen peroxide <=> Oxygen + 2 H2O (R00009, EC 1.11.1.6). Catalysed by catalase: NWE55_01135.
  Glycine <=> L-Serine. 5,10-Methylenetetrahydrofolate + Glycine + H2O <=> Tetrahydrofolate + L-Serine (R00945, EC 2.1.2.1). Catalysed by glycine hydroxymethyltransferase: NWE55_16215.
  Glycine <=> Ammonia. Glycine + Tetrahydrofolate + NAD+ <=> 5,10-Methylenetetrahydrofolate + Ammonia + CO2 + NADH + H+ (R01221, EC 1.4.1.27). Catalysed by glycine cleavage system P protein (glycine dehydrogenase): gcvP (NWE55_05070); dihydrolipoyl dehydrogenase: lpdA (NWE55_10800), lpdA (NWE55_15695); glycine cleavage system T protein (aminomethyltransferase): gcvT (NWE55_12425); glycine cleavage system H protein: gcvH (NWE55_09705).
  2-Methoxy-6-all-trans-polyprenyl-1,4-benzoquinol <=> 5-Methoxy-2-methyl-3-(all-trans-polyprenyl)benzene-1,4-diol. S-Adenosyl-L-methionine + 2-Methoxy-6-all-trans-polyprenyl-1,4-benzoquinol <=> S-Adenosyl-L-homocysteine + 5-Methoxy-2-methyl-3-(all-trans-polyprenyl)benzene-1,4-diol (R09737, EC 2.1.1.201). Catalysed by demethylmenaquinone methyltransferase / 2-methoxy-6-polyprenyl-1,4-benzoquinol methylase: ubiE.
  3,4-Dihydroxy-L-phenylalanine <=> 4,5-seco-Dopa. 3,4-Dihydroxy-L-phenylalanine + Oxygen <=> 4,5-seco-Dopa (R08836, EC 1.13.11.-). Catalysed by 4,5-DOPA dioxygenase extradiol: ygiD (NWE55_15655).
  D-Fructose 6-phosphate <=> D-Mannose 6-phosphate. D-Mannose 6-phosphate <=> D-Fructose 6-phosphate (R00772, EC 5.3.1.8). Catalysed by mannose-6-phosphate isomerase: NWE55_03500.
  D-Mannose 6-phosphate <=> D-Mannose 1-phosphate (R01818, EC 5.4.2.8). Catalysed by phosphomannomutase: glmM (NWE55_01230).
  D-Mannose 1-phosphate <=> GDP-mannose. GTP + D-Mannose 1-phosphate <=> Diphosphate + GDP-mannose (R00885, EC 2.7.7.13). Catalysed by mannose-1-phosphate guanylyltransferase: NWE55_05145.
  D-Glyceraldehyde 3-phosphate + Pyruvate <=> 1-Deoxy-D-xylulose 5-phosphate. Pyruvate + D-Glyceraldehyde 3-phosphate <=> 1-Deoxy-D-xylulose 5-phosphate + CO2 (R05636, EC 2.2.1.7). Catalysed by 1-deoxy-D-xylulose-5-phosphate synthase: NWE55_09540.
